One subsystem of iCbes, Genome-scale metabolic model of Cladicellulosiruptor bescii (zhanglab/GEM-iCbes), a genome-scale metabolic model of an organism or community that the file does not name: 21 reactions and 17 genes.

1. GTP 8,9-hydrolase, EC 3.5.4.16
   H2O + GTP => Formamidopyrimidine nucleoside triphosphate  (cytosol)
   Genes: Athe_0441

2. formamidopyrimidine nucleoside triphosphate amidohydrolase, EC 3.5.4.16
   H2O + Formamidopyrimidine nucleoside triphosphate => Formate + H+ + 2,5-Diaminopyrimidine nucleoside triphosphate  (cytosol)
   Genes: Athe_0441

3. 2,5-diaminopyrimidine nucleoside triphosphate mutase, EC 3.5.4.16
   2,5-Diaminopyrimidine nucleoside triphosphate => 2,5-Diamino-6-(5'-triphosphoryl-3',4'-trihydroxy-2'-oxopentyl)-amino-4-oxopyrimidine  (cytosol)
   Genes: Athe_0441

4. 2-amino-4-hydroxy-6-(erythro-1,2,3-trihydroxypropyl) dihydropteridine triphosphate hydrolase, EC 3.5.4.16
   2,5-Diamino-6-(5'-triphosphoryl-3',4'-trihydroxy-2'-oxopentyl)-amino-4-oxopyrimidine => H2O + 7,8-Dihydroneopterin 3'-triphosphate  (cytosol)
   Genes: Athe_0441

5. 2-Amino-4-hydroxy-6-(erythro-1,2,3-trihydroxypropyl) dihydropteridine triphosphate phosphohydrolase (alkaline optimum), EC 3.1.3.1
   3 H2O + 7,8-Dihydroneopterin 3'-triphosphate <=> 3 Orthophosphate + 2 H+ + 2-Amino-4-hydroxy-6-(D-erythro-1,2,3-trihydroxypropyl)-7,8-dihydropteridine  (cytosol)
   Genes: Athe_2754

6. 7,8-dihydroneopterin 3'-triphosphate acetaldehyde-lyase (6-carboxy-5,6,7,8-tetrahydropterin and triphosphate-forming), EC 4.1.2.50
   H2O + 7,8-Dihydroneopterin 3'-triphosphate <=> 2 H+ + Acetaldehyde + Triphosphate + 6-Carboxy-5,6,7,8-tetrahydropterin  (cytosol)
   Genes: Athe_0440

7. 6-carboxy-5,6,7,8-tetrahydropterin ammonia-lyase, EC 4.3.99.3
   6-Carboxy-5,6,7,8-tetrahydropterin <=> Ammonia + 7-Carboxy-7-carbaguanine  (cytosol)
   Genes: Athe_0196

8. 7-carboxy-7-carbaguanine:ammonia ligase (ADP-forming), EC 6.3.4.20
   ATP + Ammonia + 7-Carboxy-7-carbaguanine <=> H2O + ADP + Orthophosphate + 7-Cyano-7-carbaguanine  (cytosol)
   Genes: Athe_0191

9. 7-aminomethyl-7-carbaguanine:NADP+ oxidoreductase, EC 1.7.1.13
   2 NADP+ + 7-Aminomethyl-7-carbaguanine <=> 2 NADPH + 3 H+ + 7-Cyano-7-carbaguanine  (cytosol)
   Genes: Athe_2643

10. chorismate:L-glutamine aminotransferase, EC 2.6.1.85
   L-Glutamine + Chorismate <=> L-Glutamate + 4-Amino-4-deoxychorismate  (cytosol)
   Genes: Athe_2218 and Athe_2217

11. Tetrahydrofolate:L-glutamate gamma-ligase (ADP-forming), EC 6.3.2.17
   ATP + L-Glutamate + Tetrahydrofolate <=> ADP + Orthophosphate + H+ + THF-L-glutamate  (cytosol)
   Genes: Athe_1490

12. 7,8-dihydropteroate:L-glutamate ligase (ADP-forming), EC 6.3.2.12, 6.3.2.17
   ATP + L-Glutamate + Dihydropteroate <=> ADP + Orthophosphate + H+ + Dihydrofolate  (cytosol)
   Genes: Athe_1490

13. 4-amino-4-deoxychorismate pyruvate-lyase, EC 4.1.3.38
   4-Amino-4-deoxychorismate => Pyruvate + H+ + 4-Aminobenzoate  (cytosol)
   Genes: Athe_2216

14. 2-amino-4-hydroxy-6-hydroxymethyl-7,8-dihydropteridine:4-aminobenzoate 2-amino-4-hydroxydihydropteridine-6-methenyltransferase, EC 2.5.1.15
   4-Aminobenzoate + 2-Amino-4-hydroxy-6-hydroxymethyl-7,8-dihydropteridine => H2O + Dihydropteroate  (cytosol)
   Genes: Athe_0210

15. 2-amino-4-hydroxy-6-hydroxymethyl-7,8-dihydropteridine-diphosphate:4-aminobenzoate 2-amino-4-hydroxydihydropteridine-6-methenyltransferase, EC 2.5.1.15
   4-Aminobenzoate + 2-Amino-7,8-dihydro-4-hydroxy-6-(diphosphooxymethyl)pteridine => Diphosphate + Dihydropteroate  (cytosol)
   Genes: Athe_0210

16. ATP:2-amino-4-hydroxy-6-hydroxymethyl-7,8-dihydropteridine 6'-pyrophosphotransferase, EC 2.7.6.3
   ATP + 2-Amino-4-hydroxy-6-hydroxymethyl-7,8-dihydropteridine <=> AMP + H+ + 2-Amino-7,8-dihydro-4-hydroxy-6-(diphosphooxymethyl)pteridine  (cytosol)
   Genes: Athe_0212

17. ATP:molybdopterin adenylyltransferase, EC 2.7.7.75
   ATP + H+ + Molybdopterin <=> Diphosphate + Adenylated molybdopterin  (cytosol)
   Genes: Athe_0831

18. adenylyl-molybdopterin:molybdate molybdate transferase (AMP-forming), EC 2.10.1.1
   H+ + Molybdate + Adenylated molybdopterin <=> H2O + AMP + Molybdoenzyme molybdenum cofactor  (cytosol)
   Genes: Athe_0828 or Athe_0827

19. GTP:molybdenum cofactor guanylyltransferase, EC 2.7.7.77
   GTP + 3 H+ + Molybdoenzyme molybdenum cofactor <=> Diphosphate + Guanylyl molybdenum cofactor  (cytosol)
   Genes: Athe_1216

20. (8S)-3',8-cyclo-7,8-dihydroguanosine 5'-triphosphate lyase (cyclic pyranopterin phosphate-forming), EC 4.6.1.17
   H2O + (8S)-3',8-Cyclo-7,8-dihydroguanosine 5'-triphosphate <=> Diphosphate + Precursor Z  (cytosol)
   Genes: Athe_0830

Boundary reactions, cytosol, leaves the system: Glycolaldehyde triphosphate.

Subsystem: "Folate biosynthesis"